BPE_RA5 (Devlin-Moyer/macaw): Riboflavin metabolism
Organism: an organism or community that the file does not name
8 reactions and 6 genes.

reaction | equation | compartment | EC | gene rule | PMID
R00425: GTP 7,8-8,9-dihydrolase (diphosphate-forming) | 3 H2O + GTP <-> Diphosphate + Formate + 2,5-Diamino-6-(5-phospho-D-ribosylamino)pyrimidin-4(3H)-one | system | 3.5.4.25 | BP0471 or BP3484 | -
R07281: D-ribulose 5-phosphate formate-lyase (L-3,4-dihydroxybutan-2-one 4-phosphate-forming) | D-Ribulose 5-phosphate <-> Formate + L-3,4-Dihydroxybutan-2-one 4-phosphate | system | 4.1.99.12 | BP0471 or BP3484 | -
R04457: 5-amino-6-(D-ribitylamino)uracil butanedionetransferase | 5-Amino-6-(1-D-ribitylamino)uracil + L-3,4-Dihydroxybutan-2-one 4-phosphate <-> 2 H2O + Orthophosphate + 6,7-Dimethyl-8-(D-ribityl)lumazine | system | 2.5.1.78 | BP3485 | -
R00066: 6,7-Dimethyl-8-(1-D-ribityl)lumazine:6,7-dimethyl-8-(1-D-ribityl)lumazine 2,3-butanediyltransferase | 2 6,7-Dimethyl-8-(D-ribityl)lumazine <-> Riboflavin + 5-Amino-6-(1-D-ribitylamino)uracil | system | 2.5.1.9 | BP2874 | -
R00549: ATP:riboflavin 5'-phosphotransferase | ATP + Riboflavin <-> ADP + FMN | system | 2.7.1.26 | BP1754 | -
R00161: ATP:FMN adenylyltransferase | ATP + FMN <-> Diphosphate + FAD | system | 2.7.7.2 | BP1754 | -
R03459: 2,5-Diamino-6-hydroxy-4-(5-phosphoribosylamino)-pyrimidine 2-aminohydrolase | H2O + 2,5-Diamino-6-(5-phospho-D-ribosylamino)pyrimidin-4(3H)-one <-> Ammonia + 5-Amino-6-(5'-phosphoribosylamino)uracil | system | 3.5.4.26 | BP2948 | -
R03458: 5-amino-6-(5-phosphoribitylamino)uracil:NADP+ 1'-oxidoreductase | NADP+ + 5-Amino-6-(5'-phospho-D-ribitylamino)uracil <-> NADPH + H+ + 5-Amino-6-(5'-phosphoribosylamino)uracil | system | 1.1.1.193 | BP2948 | -